EMBL GEMs Leminorella grimontii ATCC 33999 DSM 5078: Methylglyoxal Metabolism
Organism: Leminorella grimontii ATCC 33999 DSM 5078
5 reactions and 9 genes.
The model file names no subsystems; reactions are grouped by the subsystem or pathway that their identifiers have in BiGG, VMH, KEGG or MetaCyc, so a group may be only a fragment of its pathway.

1. Lacaldehyde reductase (R-propane-1,2-diol forming) (LCARR), EC 1.1.1.77
   H+ + D-Lactaldehyde + NADH <-> (R)-Propane-1,2-diol + NAD+  (cytosol)
   Genes: WP_027272958.1

2. Methylglyoxal synthase (MGSA), EC 4.2.3.3
   Dihydroxyacetone phosphate -> Methylglyoxal + Phosphate  (cytosol)
   Genes: WP_027273451.1 (can also be spontaneous)

3. Aldose reductase (methylglyoxal) (ALR2), EC 1.1.1.-
   H+ + Methylglyoxal + NADPH -> Acetol + NADP+  (cytosol)
   Genes: WP_027274132.1 or WP_027275136.1 or WP_027275782.1

4. Lactoylglutathione lyase (LGTHL), EC 4.4.1.5
   Reduced glutathione + Methylglyoxal -> (R)-S-Lactoylglutathione  (cytosol)
   Genes: WP_027273263.1 or WP_027274217.1

5. Hydroxyacylglutathione hydrolase (GLYOX), EC 3.1.2.6
   H2O + (R)-S-Lactoylglutathione -> Reduced glutathione + H+ + D-Lactate  (cytosol)
   Genes: WP_027274530.1 or WP_027275142.1